Pathway: Glycolysis / Gluconeogenesis - Methanothermobacter sp. EMTCatA1
KEGG pathway mete00010
Organism: Methanothermobacter sp. EMTCatA1 (Prokaryotes > Archaea > Methanobacteriota > Methanothermobacter)
Derived from the reference map by orthology, which does not show that the pathway is active here.
Class: Metabolism > Carbohydrate metabolism

Glycolysis is the process of converting glucose into pyruvate and generating small amounts of ATP (energy) and NADH (reducing power). It is a central pathway that produces important precursor metabolites: six-carbon compounds of glucose-6P and fructose-6P and three-carbon compounds of glycerone-P, glyceraldehyde-3P, glycerate-3P, phosphoenolpyruvate, and pyruvate. Acetyl-CoA, another important precursor metabolite, is produced by oxidative decarboxylation of pyruvate. When the enzyme genes of this pathway are examined in completely sequenced genomes, the reaction steps of three-carbon compounds from glycerone-P to pyruvate form a conserved core module, which is found in almost all organisms and which sometimes contains operon structures in bacterial genomes. Gluconeogenesis is a synthesis pathway of glucose from noncarbohydrate precursors. It is essentially a reversal of glycolysis with minor variations of alternative paths.

Gluconeogenesis, oxaloacetate => fructose-6P (module M00003, partly present):
1) Oxaloacetate => Phosphoenolpyruvate. Reaction R00431 or R00726 or R00341. No gene is listed for this step.
2) Phosphoenolpyruvate <=> 2-Phospho-D-glycerate. 2-Phospho-D-glycerate <=> Phosphoenolpyruvate + H2O (R00658, EC 4.2.1.11). Catalysed by enolase 1/2/3: eno2 (tca_00043).
3) 2-Phospho-D-glycerate <=> 3-Phospho-D-glycerate (R01518, EC 5.4.2.12). Catalysed by 2,3-bisphosphoglycerate-independent phosphoglycerate mutase: tca_00384, gpmI (tca_01540).
4) 3-Phospho-D-glycerate <=> 3-Phospho-D-glyceroyl phosphate. ATP + 3-Phospho-D-glycerate <=> ADP + 3-Phospho-D-glyceroyl phosphate (R01512, EC 2.7.2.3). Catalysed by phosphoglycerate kinase: pgk (tca_01006).
5) 3-Phospho-D-glyceroyl phosphate <=> D-Glyceraldehyde 3-phosphate. D-Glyceraldehyde 3-phosphate + Orthophosphate + NAD+ <=> 3-Phospho-D-glyceroyl phosphate + NADH + H+ (R01061, EC 1.2.1.59). Catalysed by glyceraldehyde-3-phosphate dehydrogenase (NAD(P)+) (phosphorylating): tca_00970. Alternatively: D-Glyceraldehyde 3-phosphate + Orthophosphate + NADP+ <=> 3-Phospho-D-glyceroyl phosphate + NADPH + H+ (R01063, EC 1.2.1.59). Catalysed by glyceraldehyde-3-phosphate dehydrogenase (NAD(P)+) (phosphorylating): tca_00970.
6) D-Glyceraldehyde 3-phosphate <=> Glycerone phosphate (R01015, EC 5.3.1.1). Catalysed by triosephosphate isomerase (TIM): tpiA (tca_01005).
7) Glycerone phosphate + D-Glyceraldehyde 3-phosphate <=> D-Fructose 1,6-bisphosphate. D-Fructose 1,6-bisphosphate <=> Glycerone phosphate + D-Glyceraldehyde 3-phosphate (R01068, EC 4.1.2.13). Catalysed by fructose 1,6-bisphosphate aldolase/phosphatase: tca_01633; fructose-bisphosphate aldolase / 2-amino-3,7-dideoxy-D-threo-hept-6-ulosonate synthase: griI (tca_00548).
8) D-Fructose 1,6-bisphosphate => D-Fructose 6-phosphate. D-Fructose 1,6-bisphosphate + H2O <=> D-Fructose 6-phosphate + Orthophosphate (R00762, EC 3.1.3.11). Catalysed by fructose 1,6-bisphosphate aldolase/phosphatase: tca_01633.

Further reactions:
Pyruvate <=> Acetyl-CoA. 2 Reduced ferredoxin + Acetyl-CoA + CO2 + 2 H+ <=> 2 Oxidized ferredoxin + Pyruvate + CoA (R01196, EC 1.2.7.1, 1.2.7.11). Catalysed by pyruvate ferredoxin oxidoreductase alpha subunit: porA (tca_01685); pyruvate ferredoxin oxidoreductase beta subunit: tca_01684; pyruvate ferredoxin oxidoreductase delta subunit: porD_2 (tca_01686); pyruvate ferredoxin oxidoreductase gamma subunit: porC (tca_01687); 2-oxoglutarate/2-oxoacid ferredoxin oxidoreductase subunit alpha: korA_1 (tca_00508), korA_3 (tca_00994); 2-oxoglutarate/2-oxoacid ferredoxin oxidoreductase subunit beta: korB_1 (tca_00509), korB_3 (tca_00995).
Enzyme N6-(dihydrolipoyl)lysine <=> Enzyme N6-(lipoyl)lysine. Enzyme N6-(dihydrolipoyl)lysine + NAD+ <=> Enzyme N6-(lipoyl)lysine + NADH + H+ (R07618, EC 1.8.1.4). Catalysed by dihydrolipoyl dehydrogenase: garB (tca_01595).
Pyruvate <=> Phosphoenolpyruvate. ATP + Pyruvate + H2O <=> AMP + Phosphoenolpyruvate + Orthophosphate (R00199, EC 2.7.9.2). Catalysed by pyruvate, water dikinase: ppsA_2 (tca_01073).
Acetate => Acetyl-CoA. ATP + Acetate + CoA <=> AMP + Diphosphate + Acetyl-CoA (R00235, EC 6.2.1.1). Catalysed by acetyl-CoA synthetase: acs (tca_00197), acsA_1 (tca_00676), acsA_3 (tca_01553).
D-Glucose 1-phosphate <=> alpha-D-Glucose 6-phosphate (R00959, EC 5.4.2.2). Catalysed by phosphomannomutase / phosphoglucomutase: glmM_1 (tca_01533), glmM_3 (tca_01704).

Modules complete in this genome:
Pyruvate oxidation, pyruvate => acetyl-CoA (M00307)
